One subsystem of Leaf272 (apachecolab/GEM-Generation-Pipeline), a genome-scale metabolic model of an organism or community that the file does not name: 12 reactions and 4 genes.

1. Amylomaltase (maltotriose), EC 2.4.1.25
   Maltose + Maltotriose → D-Glucose + Maltotetraose  (cytosol)
   Genes: WP_056575434.1

2. Maltose 6  phosphate glucosidase, EC 3.2.1.122
   H_2O + Maltose 6'-phosphate ⇌ D-Glucose 6-phosphate + D-Glucose  (cytosol)

3. Alpha,alpha-trehalose-phosphate synthase (UDP-forming), EC 2.4.1.15
   D-Glucose 6-phosphate + UDPglucose → H+ + Alpha,alpha'-Trehalose 6-phosphate + UDP  (cytosol)
   Genes: WP_235497362.1

4. Trehalose-phosphatase, EC 3.1.3.12
   H_2O + Alpha,alpha'-Trehalose 6-phosphate → Phosphate + Trehalose  (cytosol)
   Genes: WP_055963551.1

5. Amylomaltase (maltotetraose), EC 2.4.1.25
   Maltose + Maltotetraose → D-Glucose + Maltopentaose  (cytosol)
   Genes: WP_056575434.1

6. Amylomaltase (maltopentaose), EC 2.4.1.25
   Maltose + Maltopentaose → D-Glucose + Maltohexaose  (cytosol)
   Genes: WP_056575434.1

7. Amylomaltase (maltohexaose), EC 2.4.1.25
   Maltose + Maltohexaose → D-Glucose + Maltoheptaose  (cytosol)
   Genes: WP_056575434.1

8. Maltodextrin phosphorylase (maltoheptaose), EC 2.4.1.1
   Maltoheptaose + Phosphate ⇌ D-Glucose 1-phosphate + Maltohexaose  (cytosol)

9. Maltodextrin phosphorylase (maltopentaose), EC 2.4.1.1
   Maltopentaose + Phosphate ⇌ D-Glucose 1-phosphate + Maltotetraose  (cytosol)

10. Maltodextrin phosphorylase (maltohexaose), EC 2.4.1.1
   Maltohexaose + Phosphate ⇌ D-Glucose 1-phosphate + Maltopentaose  (cytosol)

11. Glycogen phosphorylase  4 units
   Glycogen 4 units linear glucan + 4 Phosphate → 4 D-Glucose 1-phosphate  (cytosol)

12. Alpha glucosidase, EC 3.2.1.20
   H_2O + Maltose → 2 D-Glucose  (cytosol)
   Genes: WP_056575847.1

Genes: WP_056575434.1, WP_056575847.1, WP_055963551.1, WP_235497362.1

Subsystem: Starch and sucrose metabolism